One subsystem of AGORA2 Bacteroides fragilis CL05T00C42, a genome-scale metabolic model of Bacteroides fragilis CL05T00C42, version 2.01: 18 reactions and 27 genes.

1. L-aspartate oxidase, EC 1.4.3.16
   L-aspartate + H2O + O2 → Hydrogen peroxide + Ammonium + Oxaloacetate  (cytosol)
   Genes: HMPREF1079_RS11155 or WP_005802033.1

2. L-aspartate oxidase, EC 1.4.3.16
   L-aspartate + Fumarate → H+ + Iminoaspartate + Succinate  (cytosol)

3. quinolinate synthase, EC 4.1.99.-
   Dihydroxyacetone phosphate + Iminoaspartate → 2 H2O + phosphate + quinolinate(2-)  (cytosol)
   Genes: 997880.3.1615.peg

4. Nicotinate-Nucleotide Diphosphorylase (Carboxylating), EC 2.4.2.19
   2 H+ + 5-Phospho-alpha-D-ribose 1-diphosphate + quinolinate(2-) → CO2 + Nicotinate D-ribonucleotide + Diphosphate  (cytosol)
   Genes: 997880.3.683.peg

5. Nicotinate-Nucleotide Adenylyltransferase, EC 2.7.7.1, 2.7.7.18
   ATP + H+ + Nicotinate D-ribonucleotide → Deamino-NAD+ + Diphosphate  (cytosol)
   Genes: 997880.3.3579_4.peg

6. NAD synthase (nh3), EC 6.3.1.5, 6.3.5.1
   ATP + Deamino-NAD+ + Ammonium → AMP + H+ + NAD+ + Diphosphate  (cytosol)
   Genes: 997880.3.2590.peg

7. NAD Synthase (Glutamine-Hydrolysing), EC 6.3.5.1
   ATP + Deamino-NAD+ + L-glutamine + H2O → AMP + L-glutamate + H+ + NAD+ + Diphosphate  (cytosol)
   Genes: HMPREF1079_RS06540 or WP_005802806.1

8. Nicotinate-nucleotide dimethylbenzimidazole phosphoribosyltransferase, EC 2.4.2.21
   5,6-Dimethylbenzimidazole + Nicotinate D-ribonucleotide → N1-(5-Phospho-alpha-D-ribosyl)-5,6-dimethylbenzimidazole + H+ + Nicotinate  (cytosol)
   Genes: WP_005787963.1 or HMPREF1079_RS03665

9. NAPRTase, EC 2.4.2.11
   H+ + Nicotinate + 5-Phospho-alpha-D-ribose 1-diphosphate → Nicotinate D-ribonucleotide + Diphosphate  (cytosol)
   Genes: HMPREF1079_RS08525 or WP_005790269.1

10. Nicotinate D-Ribonucleotide Phosphohydrolase, EC 3.1.3.-, 3.1.3.5
   H2O + Nicotinate D-ribonucleotide → Nicotinate D-ribonucleoside + phosphate  (cytosol)
   Genes: HMPREF1079_RS19555 or HMPREF1079_RS13760 or WP_005801567.1 or HMPREF1079_RS13755 or HMPREF1079_RS05615

11. Nicotinate D-Ribonucleoside Kinase, EC 2.7.1.173
   ATP + Nicotinate D-ribonucleoside → ADP + H+ + Nicotinate D-ribonucleotide  (cytosol)

12. nucleotide phosphatase, EC 2.4.2.1
   H+ + Nicotinate + alpha-D-Ribose 1-phosphate ⇌ Nicotinate D-ribonucleoside + phosphate  (cytosol)
   Genes: (HMPREF1079_RS07825 or HMPREF1079_RS16605) or WP_005789915.1

13. L-aspartate oxidase, EC 1.4.3.16
   L-aspartate + O2 → Hydrogen peroxide + H+ + Iminoaspartate  (cytosol)
   Genes: 997880.3.1626.peg

14. NAD Kinase, EC 2.7.1.23
   ATP + NAD+ → ADP + H+ + NADP+  (cytosol)
   Genes: HMPREF1079_RS10800

15. NAD kinase (dTTP), EC 2.7.1.23
   dTTP + NAD+ → dTDP + H+ + NADP+  (cytosol)
   Genes: HMPREF1079_RS10800

16. nicotinamide-nucleotide adenylyltransferase, EC 2.7.7.1, 2.7.7.18
   ATP + H+ + NMN → NAD+ + Diphosphate  (cytosol)
   Genes: (WP_005795358.1 or WP_005803168.1 or WP_005791384.1) or HMPREF1079_RS09330

17. NMN phosphatase, EC 3.1.3.2
   ADP + H+ + NMN → ATP + N-Ribosylnicotinamide  (cytosol)
   Genes: HMPREF1079_RS01620

18. Purine-Nucleoside Phosphorylase, EC 2.4.2.-, 2.4.2.1
   phosphate + N-Ribosylnicotinamide ⇌ H+ + Nicotinamide + alpha-D-Ribose 1-phosphate  (cytosol)
   Genes: (HMPREF1079_RS16605 or HMPREF1079_RS07825) or HMPREF1079_RS07825 or WP_005789915.1

Subsystem: NAD metabolism